One subsystem of 329854.497 (emmamglass/ProbioticsAndWomensHealth), a genome-scale metabolic model of Bacteroides intestinalis: 19 reactions and 76 genes.
The model file names no subsystems; reactions are grouped by the subsystem or pathway that their identifiers have in BiGG, VMH, KEGG or MetaCyc, so a group may be only a fragment of its pathway.
Gene identifiers with a prefix, such as pbas:SMSP2_00788, appear to be sequence matches in KEGG and can belong to other species.

- beta-Lactose + H2O <-> beta D-Galactose + ALPHA-D-GLUCOSE in the cytosol. Lactose galactohydrolase (EC 3.2.1.108), encoded by pbas:SMSP2_00788 or pbk:Back11_57910 or vbh:CMV30_06060 or lrs:PX52LOC_03356 or tsc:TSC_c19250 or bis:DXK01_003115 or pbu:L21SP3_00392 or psac:PSM36_2067 or bis:DXK01_008475 or psn:Pedsa_3402 or fgg:FSB75_17425 or bis:DXK01_020345 or bis:DXK01_019190 or dys:G7050_11075 or bis:DXK01_004955 or fln:FLA_2999 or bis:DXK01_020470 or bis:DXK01_000325 or plw:D5F53_23585 or bis:DXK01_021140 or alus:STSP2_02465 or bvu:BVU_1785 or bis:DXK01_017405 or bis:DXK01_001125 or bis:DXK01_003860 or bis:DXK01_003315 or bis:DXK01_008710 or gma:AciX8_2235 or pmw:B2K_29645 or bis:DXK01_003165 or bis:DXK01_020995 or bis:DXK01_004470 or alus:STSP2_02529 or ttf:THTE_2820 or bis:DXK01_005970 or bis:DXK01_004990 or sphe:GFH32_12385 or tth:TT_P0220.
- Sucrose + H2O <-> D-Fructose + ALPHA-D-GLUCOSE in the cytosol. Sucrose Alpha-Glucohydrolase (EC 3.2.1.10, 3.2.1.20, 3.2.1.26), encoded by bis:DXK01_019565 or bis:DXK01_021345 or gwc:GWCH70_0704 or bis:DXK01_020565 or hor:Hore_03670 or hor:Hore_19090 or bis:DXK01_015625 or mas:Mahau_2677 or bis:DXK01_010705 or bcel:BcellWH2_04836 or bis:DXK01_004960 or hqi:H9L05_15430 or bis:DXK01_013485 or bis:DXK01_001815 or bis:DXK01_004430 or bis:DXK01_005745 or hyj:FHG12_11455 or kpj:N559_3834 or bcel:BcellWH2_01209 or ruf:TH63_00410.
- Stachyose + H2O <-> Manninotriose + D-Fructose in the cytosol. Stachyose Fructohydrolase (EC 3.2.1.26), encoded by bis:DXK01_021345 or kpj:N559_3834.
- Melitose + H2O <-> Melibiose + D-Fructose in the cytosol. Raffinose Fructohydrolase (EC 3.2.1.26), encoded by bis:DXK01_021345 or kpj:N559_3834.
- H2O + Melibiose <-> alpha-D-Galactose + ALPHA-D-GLUCOSE in the cytosol. Melibiose Galactohydrolase (EC 3.2.1.22), encoded by zga:ZOBELLIA_3523 or sphn:BV902_06600 or bis:DXK01_002230 or rdp:RD2015_1133 or bis:DXK01_020555 or bis:DXK01_005025 or bis:DXK01_021300 or bis:DXK01_018930.
- H2O + Melitose <-> Sucrose + alpha-D-Galactose in the cytosol. R06070 (EC 3.2.1.-, 3.2.1.22), encoded by zga:ZOBELLIA_3523 or sphn:BV902_06600 or bis:DXK01_002230 or rdp:RD2015_1133 or bis:DXK01_020555 or bis:DXK01_005025 or bis:DXK01_021300 or bis:DXK01_018930.
- H2O + Stachyose <-> Melitose + alpha-D-Galactose in the cytosol. R03634 (EC 3.2.1.22), encoded by zga:ZOBELLIA_3523 or sphn:BV902_06600 or bis:DXK01_002230 or rdp:RD2015_1133 or bis:DXK01_020555 or bis:DXK01_005025 or bis:DXK01_021300 or bis:DXK01_018930.
- H2O + Manninotriose <-> Galactose + Melibiose in the cytosol. Manninotriose Galactohydrolase (EC 3.2.1.22), encoded by zga:ZOBELLIA_3523 or sphn:BV902_06600 or bis:DXK01_002230 or rdp:RD2015_1133 or bis:DXK01_020555 or bis:DXK01_005025 or bis:DXK01_021300 or bis:DXK01_018930.
- Galactosylglycerol + H2O <-> Glycerol + Galactose in the cytosol. Galactosylglycerol Galactohydrolase (EC 3.2.1.22), encoded by zga:ZOBELLIA_3523 or sphn:BV902_06600 or bis:DXK01_002230 or rdp:RD2015_1133 or bis:DXK01_020555 or bis:DXK01_005025 or bis:DXK01_021300 or bis:DXK01_018930.
- Melibiitol + H2O <-> Sorbitol + Galactose in the cytosol. Melibiitol Galactohydrolase (EC 3.2.1.22), encoded by zga:ZOBELLIA_3523 or sphn:BV902_06600 or bis:DXK01_002230 or rdp:RD2015_1133 or bis:DXK01_020555 or bis:DXK01_005025 or bis:DXK01_021300 or bis:DXK01_018930.
- Epimelibiose + H2O <-> D-Mannose + Galactose in the cytosol. Epimelibiose Galactohydrolase (EC 3.2.1.22), encoded by zga:ZOBELLIA_3523 or sphn:BV902_06600 or bis:DXK01_002230 or rdp:RD2015_1133 or bis:DXK01_020555 or bis:DXK01_005025 or bis:DXK01_021300 or bis:DXK01_018930.
- Galactinol + H2O <-> Galactose + L-Inositol in the cytosol. 3-O-Alpha-D-Galactosyl-1D-Myo-Inositol Galactohydrolase (EC 3.2.1.22), encoded by zga:ZOBELLIA_3523 or sphn:BV902_06600 or bis:DXK01_002230 or rdp:RD2015_1133 or bis:DXK01_020555 or bis:DXK01_005025 or bis:DXK01_021300 or bis:DXK01_018930.
- ATP + Galactose <-> D-Galactose 1-phosphate + ADP + H+ in the cytosol. ATP:D-galactose 1-phosphotransferase (EC 2.7.1.6), encoded by bis:DXK01_019285.
- UDP-glucose <-> UDP-galactose in the cytosol. 4-epimerase (EC 5.1.3.2), encoded by bis:DXK01_018060 or vaf:D1115_14020 or bhp:BHAMNSH16_07645 or fcr:HYN56_01755 or bvs:BARVI_07710 or thin:CRN91_03465.
- UDP-galactose <-> UDP-D-galacto-1,4-furanose in the cytosol. UDP-D-galactopyranose furanomutase (EC 5.4.99.9), encoded by cyj:Cyan7822_5882.
- D-Tagatose 6-phosphate + ATP <-> D-Tagatose 1,6-biphosphate + ADP + H+ in the cytosol. ATP:D-tagatose-6-phosphate 1-phosphotransferase (EC 2.7.1.11, 2.7.1.144, 2.7.1.56), encoded by bis:DXK01_003635 or bis:DXK01_022170.
- CTP + D-Tagatose 6-phosphate <-> H+ + CDP + D-Tagatose 1,6-biphosphate in the cytosol. CTP:D-Tagatose 6-phosphate 1-phosphotransferase (EC 2.7.1.11), encoded by bis:DXK01_022170.
- ITP + D-Tagatose 6-phosphate <-> H+ + IDP + D-Tagatose 1,6-biphosphate in the cytosol. ITP:D-Tagatose 6-phosphate 1-phosphotransferase (EC 2.7.1.11), encoded by bis:DXK01_022170.
- UTP + D-Tagatose 6-phosphate <-> UDP + H+ + D-Tagatose 1,6-biphosphate in the cytosol. UTP:D-Tagatose 6-phosphate 1-phosphotransferase (EC 2.7.1.11), encoded by bis:DXK01_022170.

Subsystem: Galactose metabolism